HS (PaulineGHG/aucomana): tetrapyrrole biosynthesis I (from glutamate)
Organism: an organism or community that the file does not name
6 reactions and 8 genes.

- ATP + a tRNAglu + L-glutamate → an L-glutamyl-[tRNAGlu] + diphosphate + AMP in the cytosol. glutamyl-tRNA synthetase, encoded by (CP000802_1_2526) or (CP000802_1_0724) or (CP000802_1_0147).
- an L-glutamyl-[tRNAGlu] + NADPH + H+ → (S)-4-amino-5-oxopentanoate + NADP+ + a tRNAglu in the cytosol. glutamyl-tRNA reductase, encoded by CP000802_1_1309.
- (S)-4-amino-5-oxopentanoate → 5-aminolevulinate in the cytosol. glutamate-1-semialdehyde-2,1-aminomutase, encoded by CP000802_1_0158.
- 2 5-aminolevulinate → 2 H2O + H+ + porphobilinogen in the cytosol. delta-aminolevulinic acid dehydratase, encoded by CP000802_1_0433.
- 4 porphobilinogen + H2O → preuroporphyrinogen + 4 ammonium in the cytosol. porphobilinogen deaminase, encoded by CP000802_1_4026.
- preuroporphyrinogen → H2O + uroporphyrinogen-III in the cytosol. uroporphyrinogen-III synthase, encoded by CP000802_1_4025.

Genes: CP000802_1_2526, CP000802_1_0724, CP000802_1_0147, CP000802_1_1309, CP000802_1_0158, CP000802_1_4026, CP000802_1_0433, CP000802_1_4025